Path2Models BMID000000141644: Pantothenate and CoA biosynthesis
Organism: Chlamydophila pecorum (strain ATCC VR-628 / E58)
7 reactions and 5 genes.
The model assigns no subsystems; reactions are grouped by the KEGG pathway of their KEGG reaction, so a group may be only a fragment of its pathway. Arrows are two-way because the pipeline did not curate directions.

1. ATP:dephospho-CoA 3'-phosphotransferase (MNXR1772_i), EC 2.7.1.24
   H(+) + CoA + ADP ⇌ ATP + 3'-dephospho-CoA(2-)  (intracellular)
   Genes: G5S_0438 or MetaCyc_GHCA_415_MONOMER
   KEGG R00130

2. ATP:pantetheine-4'-phosphate adenylyltransferase (MNXR4514_i), EC 2.7.7.3
   H(+) + ATP + D-pantetheine 4'-phosphate ⇌ diphosphate(3-) + 3'-dephospho-CoA(2-)  (intracellular)
   KEGG R03035

3. (R)-4'-Phosphopantothenate:L-cysteine ligase (MNXR4400_i), EC 6.3.2.5
   (R)-4'-phosphopantothenate + L-cysteine zwitterion + CTP(3-) ⇌ H(+) + diphosphate(3-) + CMP + N-[(R)-4-phosphonatopantothenoyl]-L-cysteinate  (intracellular)
   KEGG R04231

4. N-[(R)-4'-Phosphopantothenoyl]-L-cysteine carboxy-lyase (MNXR4382_i), EC 4.1.1.36
   H(+) + N-[(R)-4-phosphonatopantothenoyl]-L-cysteinate ⇌ CO(2) + D-pantetheine 4'-phosphate  (intracellular)
   KEGG R03269

5. [Acyl-carrier-protein] 4'-pantetheine-phosphohydrolase (MNXR35616_i), EC 3.1.4.14
   H2O + holo-[acyl-carrier protein] ⇌ apo-[acyl-carrier protein] + D-pantetheine 4'-phosphate  (intracellular)
   KEGG R01623

6. CoA:apo-[acyl-carrier-protein] pantetheinephosphotransferase (MNXR35618_i), EC 2.7.8.-, 2.7.8.7
   CoA + apo-[acyl-carrier protein] ⇌ adenosine 3',5'-bisphosphate + holo-[acyl-carrier protein]  (intracellular)
   Genes: G5S_0822 or MetaCyc_GHCA_758_MONOMER
   KEGG R01625

7. L-Valine:2-oxoglutarate aminotransferase (MNXR32586_i), EC 2.6.1.42, 2.6.1.6
   3-methyl-2-oxobutanoate + L-glutamate ⇌ L-valine zwitterion + 2-oxoglutarate  (intracellular)
   Genes: G5S_0113
   KEGG R01214

Genes: G5S_0438, MetaCyc_GHCA_415_MONOMER, G5S_0822, MetaCyc_GHCA_758_MONOMER, G5S_0113